One subsystem of Pseudomonas_SEED_model (davidarturolr/BCOM4102), a genome-scale metabolic model of an organism or community that the file does not name: 14 reactions and 16 genes.
The model file names no subsystems; reactions are grouped by the subsystem or pathway that their identifiers have in BiGG, VMH, KEGG or MetaCyc, so a group may be only a fragment of its pathway.

reaction | equation | compartment | EC | gene rule | PMID
CDPglucose 4,6-hydro-lyase | CDP-glucose → H2O + CDP-4-dehydro-6-deoxy-D-glucose | cytosol_0 | 4.2.1.45 | fig|6666666.757260.peg.5972 | -
CDP-3,6-dideoxy-D-glucose 2-epimerase | CDPparatose ⇌ CDPtyvelose | cytosol_0 | 5.1.3.10 | fig|6666666.757260.peg.2940 | -
N-Acetyl-D-glucosamine-6-phosphate amidohydrolase | H2O + N-Acetyl-D-glucosamine 6-phosphate ⇌ Acetate + D-Glucosamine phosphate | cytosol_0 | 3.5.1.25 | fig|6666666.757260.peg.357 | -
D glucosamine 6 phosphate aminohydrolase ketol isomerizing | H2O + D-Glucosamine phosphate → NH3 + D-fructose-6-phosphate | cytosol_0 | 3.5.99.6 | fig|6666666.757260.peg.356 | -
D-Glucosamine 1-phosphate 1,6-phosphomutase | D-Glucosamine1-phosphate ⇌ D-Glucosamine phosphate | cytosol_0 | 5.4.2.10 | fig|6666666.757260.peg.108 | -
N-Acetyl-D-glucosamine 6-phosphate 2-epimerase | N-Acetyl-D-glucosamine 6-phosphate ⇌ N-Acetylmannosamine 6-phosphate | cytosol_0 | 5.1.3.9 | fig|6666666.757260.peg.3887 | -
UDP-N-acetylmuramate:NADP+ oxidoreductase | NADP + UDP-MurNAc ⇌ NADPH + H+ + UDP-N-acetylglucosamine enolpyruvate | cytosol_0 | 1.1.1.158, 1.3.1.98 | fig|6666666.757260.peg.1093 | -
Phosphoenolpyruvate UDP N acetyl D glucosamine 1 carboxyvinyl transferase | UDP-N-acetylglucosamine + Phosphoenolpyruvate ⇌ Phosphate + UDP-N-acetylglucosamine enolpyruvate | cytosol_0 | 2.5.1.7 | fig|6666666.757260.peg.200 | -
Acetyl-CoA:D-glucosamine-1-phosphate N-acetyltransferase | Acetyl-CoA + D-Glucosamine1-phosphate → CoA + H+ + N-Acetyl-D-glucosamine1-phosphate | cytosol_0 | 2.3.1.157 | fig|6666666.757260.peg.5537 and fig|6666666.757260.peg.5537 | -
UTP:N-acetyl-alpha-D-glucosamine-1-phosphate uridylyltransferase | UTP + N-Acetyl-D-glucosamine1-phosphate ⇌ PPi + UDP-N-acetylglucosamine | cytosol_0 | 2.7.7.23 | fig|6666666.757260.peg.5537 and fig|6666666.757260.peg.5537 | -
UDP-N-acetyl-D-glucosamine 2-epimerase | H2O + UDP-N-acetylglucosamine → UDP + N-Acetyl-D-mannosamine | cytosol_0 | 3.2.1.183, 5.1.3.14 | fig|6666666.757260.peg.2940 | -
N acetyl D glucosamine 2 epimerase | N-Acetyl-D-glucosamine ⇌ N-Acetyl-D-mannosamine | cytosol_0 | 2.7.1.59, 5.1.3.8 | fig|6666666.757260.peg.4038 | -
UDP-N-acetyl-D-glucosamine 4-epimerase | UDP-N-acetylglucosamine ⇌ UDP-N-acetyl-D-galactosamine | cytosol_0 | 5.1.3.2, 5.1.3.7 | fig|6666666.757260.peg.4736 or fig|6666666.757260.peg.4004 or fig|6666666.757260.peg.4848 or fig|6666666.757260.peg.3730 or fig|6666666.757260.peg.1244 or fig|6666666.757260.peg.2298 | -
UDP-N-acetyl-D-glucosamine 2-epimerase | UDP-N-acetylglucosamine ⇌ UDP-N-acetyl-D-mannosamine | cytosol_0 | 5.1.3.14 | fig|6666666.757260.peg.2940 | -

Subsystem: Amino sugar and nucleotide sugar metabolism